SRR9274781.asm1 (Gibbons-Lab/2021_microbiome_course_data): Mannan Metabolism
Organism: an organism or community that the file does not name
7 reactions and 1 gene.
The model file names no subsystems; reactions are grouped by the subsystem or pathway that their identifiers have in BiGG, VMH, KEGG or MetaCyc, so a group may be only a fragment of its pathway.

1. Hydrolysis of galactomannan
   Galactomannan(n=4 repeat units mannose, alpha-1,4 man) + 3 H2O => D-Galactose + 3 D-Mannose  (cytosol)
   Genes: k141_2995_22

2. Hydrolysis of galactomannan
   Galactomannan(n=6 repeat units mannose, alpha-1,4 man) + 5 H2O => 2 D-Galactose + 4 D-Mannose  (cytosol)
   Genes: k141_2995_22

3. Hydrolysis of glucomannan
   Glucomannan (n=4 repeat units, glc beta-1,4 man) + 3 H2O => D-Glucose + 3 D-Mannose  (cytosol)
   Genes: k141_2995_22

4. Hydrolysis of glucomannan
   Glucomannan (n=6 repeat units, glc beta-1,4 man) + 5 H2O => 2 D-Glucose + 4 D-Mannose  (cytosol)
   Genes: k141_2995_22

5. Mannase
   H2O + Mannotetraose => D-Mannose + Mannotriose (beta-1,4)  (cytosol)
   Genes: k141_2995_22

6. Mannase
   H2O + Mannotriose (beta-1,4) => D-Mannose + Mannobiose (beta-1,4)  (cytosol)
   Genes: k141_2995_22

7. Mannase
   H2O + Mannobiose (beta-1,4) => 2 D-Mannose  (cytosol)
   Genes: k141_2995_22